One subsystem of Ruminococcus_gnavus (ChildrenGutMicrobialGEMs), a genome-scale metabolic model of Mediterraneibacter gnavus: 11 reactions.

- (R)-S-Lactoylglutathione ⇌ GSH + 2-Oxopropanal in the cyrosol. S Lactoylglutathione methylglyoxal lyase isomerizing (EC 4.4.1.5), no gene assigned.
- Acetyl-CoA + Formate ⇌ CoA + Pyruvate in the cyrosol. Acetyl-CoA:formate C-acetyltransferase (EC 2.3.1.54), no gene assigned.
- NADP + L-Malate ⇌ CO2 + NADPH + Pyruvate in the cyrosol. (S)-Malate:NADP+ oxidoreductase(oxaloacetate-decarboxylating) (EC 1.1.1.38), no gene assigned.
- D-Lactate + 2 Cytochrome c3+ ⇌ 2 H+ + Pyruvate + 2 Cytochrome c2+ in the cyrosol. Lactate ferricytochrome c 2 oxidoreductase (EC 1.1.2.4), no gene assigned.
- L-Lactate + 2 Cytochrome c3+ ⇌ 2 H+ + Pyruvate + 2 Cytochrome c2+ in the cyrosol. (S)-Lactate:ferricytochrome-c 2-oxidoreductase (EC 1.1.2.3), no gene assigned.
- NAD + D-Lactate ⇌ H+ + NADH + Pyruvate in the cyrosol. Lactate NAD oxidoreductase (EC 1.1.1.28), no gene assigned.
- H+ + ATP + Phosphate + Pyruvate ⇌ PPi + Phosphoenolpyruvate + AMP in the cyrosol. ATP:pyruvate,orthophosphate phosphotransferase (EC 2.7.9.1), no gene assigned.
- H2O + (R)-S-Lactoylglutathione → H+ + GSH + D-Lactate in the cyrosol. S-(2-Hydroxyacyl)glutathione hydrolase (EC 3.1.2.6), no gene assigned.
- Acetylphosphate + H2O → 2 H+ + Acetate + Phosphate in the cyrosol. Acetyl phosphate phosphohydrolase (EC 3.6.1.7), no gene assigned.
- H+ + Oxaloacetate → CO2 + Pyruvate in the cyrosol. Oxaloacetate carboxy-lyase (EC 1.1.1.38), no gene assigned.
- NAD + L-Malate → CO2 + NADH + Pyruvate in the cyrosol. (S)-Malate:NADP+ oxidoreductase(oxaloacetate-decarboxylating) (EC 1.1.1.38), no gene assigned.

Subsystem: Pyruvate metabolism